One subsystem of 190146.13 (emmamglass/ProbioticsAndWomensHealth), a genome-scale metabolic model of Actinotignum urinale: 6 reactions and 8 genes.
The model file names no subsystems; reactions are grouped by the subsystem or pathway that their identifiers have in BiGG, VMH, KEGG or MetaCyc, so a group may be only a fragment of its pathway.
Gene identifiers with a prefix, such as tbw:NCTC13354_01129, appear to be sequence matches in KEGG and can belong to other species.

- 4-Hydroxy-2-oxoglutarate <-> Pyruvate + Glyoxalate in the cytosol. 2-Keto-4-Hydroxyglutaric Aldolase (EC 4.1.3.16, 4.1.3.42), encoded by tbw:NCTC13354_01129.
- 2-Phosphoglycolate + H2O -> Glycolate + Phosphate in the cytosol. Phosphoglycolate Phosphatase, Glyoxysomal (EC 3.1.3.18), encoded by cter:A606_04300 or tes:BW730_12715 or actt:DDD63_07145.
- 2 H2O2 -> 2 H2O + O2 in the cytosol. CAT (EC 1.11.1.21, 1.11.1.6), encoded by rsa:RSal33209_0845.
- H2O + 10-Formyltetrahydrofolate <-> Formate + H+ + Tetrahydrofolate in the cytosol. Formyltetrahydrofolate Hydrolase (EC 3.5.1.10), encoded by hdl:HALDL1_14705.
- NAD + Glycine + Tetrahydrofolate <-> NADH + CO2 + NH3 + 5-10-Methylenetetrahydrofolate in the cytosol. Aminomethyltransferase (EC 1.4.4.2, 1.8.1.4, 2.1.2.10), encoded by asg:FB03_01315.
- 1,2-Ethanediol + NAD <-> NADH + H+ + Glycolaldehyde in the cytosol. 1,2-Ethanediol:Nad+ Oxidoreductase (EC 1.1.1.77), encoded by asg:FB03_05435.

Genes: tbw:NCTC13354_01129, cter:A606_04300, tes:BW730_12715, actt:DDD63_07145, asg:FB03_01315, rsa:RSal33209_0845, hdl:HALDL1_14705, asg:FB03_05435

Subsystem: Glyoxylate and dicarboxylate metabolism